# Cardiolipin Biosynthesis CL(i-12:0/16:0/i-18:0/22:0) (SMP0315267)

Organism: Mus musculus
Category: Metabolite Pathway / Metabolic

## Summary
Cardiolipin (CL) is an important component of the inner mitochondrial membrane where it constitutes about 20% of the total lipid composition. It is essential for the optimal function of numerous enzymes that are involved in mitochondrial energy metabolism (Wikipedia). Cardiolipin biosynthesis occurs mainly in the mitochondria, but there also exists an alternative synthesis route for CDP-diacylglycerol that takes place in the endoplasmic reticulum. This second route may supplement this pathway. All membrane-localized enzymes are coloured dark green in the image. First, dihydroxyacetone phosphate (or glycerone phosphate) from glycolysis is used by the cytosolic enzyme glycerol-3-phosphate dehydrogenase [NAD(+)] to synthesize sn-glycerol 3-phosphate. Second, the mitochondrial outer membrane enzyme glycerol-3-phosphate acyltransferase esterifies an acyl-group to the sn-1 position of sn-glycerol 3-phosphate to form 1-acyl-sn-glycerol 3-phosphate (lysophosphatidic acid or LPA). Third, the enzyme 1-acyl-sn-glycerol-3-phosphate acyltransferase converts LPA into phosphatidic acid (PA or 1,2-diacyl-sn-glycerol 3-phosphate) by esterifying an acyl-group to the sn-2 position of the glycerol backbone. PA is then transferred to the inner mitochondrial membrane to continue cardiolipin synthesis. Fourth, magnesium-dependent phosphatidate cytidylyltransferase catalyzes the conversion of PA into CDP-diacylglycerol. Fifth, CDP-diacylglycerol--glycerol-3-phosphate 3-phosphatidyltransferase synthesizes phosphatidylglycerophosphate (PGP). Sixth, phosphatidylglycerophosphatase and protein-tyrosine phosphatase dephosphorylates PGP to form phosphatidylglycerol (PG). Last, cardiolipin synthase catalyzes the synthesis of cardiolipin by transferring a phosphatidyl group from a second CDP-diacylglycerol to PG. It requires a divalent metal cation cofactor.

## References
PMID 3027100, PMID 3755721, PMID 3015943, PMID 1721057, PMID 16682971, PMID 16141072